# Biosynthesis of nucleotide sugars - Azotobacter vinelandii CA
KEGG pathway avl01250
Organism: Azotobacter vinelandii CA (Prokaryotes > Bacteria > other Gammaproteobacteria > Azotobacter)
Genes are placed on KEGG's reference pathway by orthology. The organism may not use every step.
Class: Pathway map

UDP-MurNAc biosynthesis, Fru-6P => UDP-MurNAc (module M00995, complete in this genome):
Step 1: D-Fructose 6-phosphate => D-Glucosamine 6-phosphate. L-Glutamine + D-Fructose 6-phosphate <=> L-Glutamate + D-Glucosamine 6-phosphate (R00768, EC 2.6.1.16). Catalysed by glutamine---fructose-6-phosphate transaminase (isomerizing): glmS (AvCA_51890).
Step 2: D-Glucosamine 6-phosphate => alpha-D-Glucosamine 1-phosphate. alpha-D-Glucosamine 1-phosphate <=> D-Glucosamine 6-phosphate (R02060, EC 5.4.2.10). Catalysed by phosphoglucosamine mutase: glmM (AvCA_42860).
Step 3: alpha-D-Glucosamine 1-phosphate => N-Acetyl-alpha-D-glucosamine 1-phosphate. Acetyl-CoA + alpha-D-Glucosamine 1-phosphate <=> CoA + N-Acetyl-alpha-D-glucosamine 1-phosphate (R05332, EC 2.3.1.157). Catalysed by bifunctional UDP-N-acetylglucosamine pyrophosphorylase / glucosamine-1-phosphate N-acetyltransferase: glmU (AvCA_51920); glucosamine-1-phosphate N-acetyltransferase: AvCA_51490.
Step 4: N-Acetyl-alpha-D-glucosamine 1-phosphate => UDP-N-acetyl-alpha-D-glucosamine. UTP + N-Acetyl-alpha-D-glucosamine 1-phosphate <=> Diphosphate + UDP-N-acetyl-alpha-D-glucosamine (R00416, EC 2.7.7.23). Catalysed by bifunctional UDP-N-acetylglucosamine pyrophosphorylase / glucosamine-1-phosphate N-acetyltransferase: glmU.
Step 5: UDP-N-acetyl-alpha-D-glucosamine => UDP-N-acetyl-3-(1-carboxyvinyl)-D-glucosamine. Phosphoenolpyruvate + UDP-N-acetyl-alpha-D-glucosamine <=> UDP-N-acetyl-3-(1-carboxyvinyl)-D-glucosamine + Orthophosphate (R00660, EC 2.5.1.7). Catalysed by UDP-N-acetylglucosamine 1-carboxyvinyltransferase: murA (AvCA_12910).
Step 6: UDP-N-acetyl-3-(1-carboxyvinyl)-D-glucosamine => UDP-N-acetylmuramate. UDP-N-acetylmuramate + NAD+ <=> UDP-N-acetyl-3-(1-carboxyvinyl)-D-glucosamine + NADH + H+ (R03191, EC 1.3.1.98). Catalysed by UDP-N-acetylmuramate dehydrogenase: murB (AvCA_14800). Alternatively: UDP-N-acetylmuramate + NADP+ <=> UDP-N-acetyl-3-(1-carboxyvinyl)-D-glucosamine + NADPH + H+ (R03192, EC 1.3.1.98). Catalysed by UDP-N-acetylmuramate dehydrogenase: murB.

CMP-KDO biosynthesis, ribulose-5P => CMP-KDO (module M00063, complete in this genome):
Step 1: D-Ribulose 5-phosphate => D-Arabinose 5-phosphate. D-Arabinose 5-phosphate <=> D-Ribulose 5-phosphate (R01530, EC 5.3.1.13). Catalysed by arabinose-5-phosphate isomerase: kpsF (AvCA_12840).
Step 2: D-Arabinose 5-phosphate => 3-Deoxy-D-manno-octulosonate 8-phosphate. 3-Deoxy-D-manno-octulosonate 8-phosphate + Orthophosphate <=> Phosphoenolpyruvate + D-Arabinose 5-phosphate + H2O (R03254, EC 2.5.1.55). Catalysed by 2-dehydro-3-deoxyphosphooctonate aldolase (KDO 8-P synthase): kdsA (AvCA_24680), kdsA2 (AvCA_38800).
Step 3: 3-Deoxy-D-manno-octulosonate 8-phosphate => 3-Deoxy-D-manno-octulosonate. 3-Deoxy-D-manno-octulosonate 8-phosphate + H2O <=> 3-Deoxy-D-manno-octulosonate + Orthophosphate (R03350, EC 3.1.3.45). Catalysed by 3-deoxy-D-manno-octulosonate 8-phosphate phosphatase (KDO 8-P phosphatase): AvCA_12830.
Step 4: 3-Deoxy-D-manno-octulosonate => CMP-3-deoxy-D-manno-octulosonate. CTP + 3-Deoxy-D-manno-octulosonate <=> Diphosphate + CMP-3-deoxy-D-manno-octulosonate (R03351, EC 2.7.7.38). Catalysed by 3-deoxy-manno-octulosonate cytidylyltransferase (CMP-KDO synthetase): kdsB (AvCA_14780).

dTDP-L-Rha biosynthesis, Glc-1P => dTDP-L-Rha (module M00793, complete in this genome):
Step 1: D-Glucose 1-phosphate => dTDP-glucose. dTTP + D-Glucose 1-phosphate <=> Diphosphate + dTDP-glucose (R02328, EC 2.7.7.24). Catalysed by glucose-1-phosphate thymidylyltransferase: rfbA (AvCA_15940).
Step 2: dTDP-glucose => dTDP-4-oxo-6-deoxy-D-glucose. dTDP-glucose <=> dTDP-4-oxo-6-deoxy-D-glucose + H2O (R06513, EC 4.2.1.46). Catalysed by dTDP-glucose 4,6-dehydratase: rfbB (AvCA_15920).
Step 3: dTDP-4-oxo-6-deoxy-D-glucose <=> dTDP-4-dehydro-beta-L-rhamnose (R06514, EC 5.1.3.13). Catalysed by dTDP-4-dehydrorhamnose 3,5-epimerase: rfbC (AvCA_15950), rfbC2 (AvCA_27760).
Step 4: dTDP-4-dehydro-beta-L-rhamnose => dTDP-L-rhamnose. dTDP-L-rhamnose + NADP+ <=> dTDP-4-dehydro-beta-L-rhamnose + NADPH + H+ (R02777, EC 1.1.1.133). Catalysed by dTDP-4-dehydrorhamnose reductase: AvCA_06570, rfbD (AvCA_15930).

UDP-GalNAcA biosynthesis, UDP-GlcNAc => UDP-GalNAcA (module M01036, complete in this genome):
Step 1: UDP-N-acetyl-alpha-D-glucosamine => UDP-N-acetyl-2-amino-2-deoxy-D-glucuronate. UDP-N-acetyl-alpha-D-glucosamine + 2 NAD+ + H2O <=> UDP-N-acetyl-2-amino-2-deoxy-D-glucuronate + 2 NADH + 2 H+ (R00421, EC 1.1.1.136). Catalysed by UDP-N-acetyl-D-glucosamine/UDP-N-acetyl-D-galactosamine dehydrogenase: wbpO (AvCA_29910).
Step 2: UDP-N-acetyl-2-amino-2-deoxy-D-glucuronate <=> UDP-N-acetyl-D-galactosaminuronic acid (R08706, EC 5.1.3.45). Catalysed by UDP-N-acetylglucosamine/UDP-N-acetyl-alpha-D-glucosaminouronate 4-epimerase: wbpP (AvCA_29920).
Step 3: From the substrate of step 1: UDP-N-acetyl-alpha-D-glucosamine <=> UDP-N-acetyl-D-galactosamine (R00418, EC 5.1.3.7). Catalysed by UDP-N-acetylglucosamine/UDP-N-acetyl-alpha-D-glucosaminouronate 4-epimerase: wbpP.
Step 4: UDP-N-acetyl-D-galactosamine => UDP-N-acetyl-D-galactosaminuronic acid. UDP-N-acetyl-D-galactosamine + 2 NAD+ + H2O <=> UDP-N-acetyl-D-galactosaminuronic acid + 2 NADH + 2 H+ (R06894, EC 1.1.1.-). Catalysed by UDP-N-acetyl-D-glucosamine/UDP-N-acetyl-D-galactosamine dehydrogenase: wbpO.

UDP-MurNAc biosynthesis, anhMurNAc => UDP-MurNAc (module M00996, complete in this genome):
Step 1: 1,6-Anhydro-N-acetyl-beta-muramate => N-Acetylmuramic acid 6-phosphate. ATP + 1,6-Anhydro-N-acetyl-beta-muramate + H2O <=> ADP + N-Acetylmuramic acid 6-phosphate (R12755, EC 2.7.1.170). Catalysed by anhydro-N-acetylmuramic acid kinase: anmK (AvCA_46010).
Step 2: N-Acetylmuramic acid 6-phosphate => N-Acetylmuramate. N-Acetylmuramic acid 6-phosphate + H2O <=> N-Acetylmuramate + Orthophosphate (R11785, EC 3.1.3.105). Catalysed by N-acetyl-D-muramate 6-phosphate phosphatase: gph (AvCA_15750).
Step 3: N-Acetylmuramate => N-Acetylmuramic acid alpha-1-phosphate. N-Acetylmuramate + ATP <=> N-Acetylmuramic acid alpha-1-phosphate + ADP (R11024, EC 2.7.1.221). Catalysed by N-acetylmuramate 1-kinase: AvCA_46790.
Step 4: N-Acetylmuramic acid alpha-1-phosphate => UDP-N-acetylmuramate. N-Acetylmuramic acid alpha-1-phosphate + UTP <=> UDP-N-acetylmuramate + Diphosphate (R11025, EC 2.7.7.99). Catalysed by N-acetyl-alpha-D-muramate 1-phosphate uridylyltransferase: AvCA_46780.

UDP-Glc biosynthesis, Glc => UDP-Glc (module M00549, complete in this genome):
Step 1: alpha-D-Glucose => alpha-D-Glucose 6-phosphate. ATP + alpha-D-Glucose <=> ADP + alpha-D-Glucose 6-phosphate (R01786, EC 2.7.1.2). Catalysed by glucokinase: glk (AvCA_04130), glk2 (AvCA_15690).
Step 2: alpha-D-Glucose 6-phosphate => D-Glucose 1-phosphate. D-Glucose 1-phosphate <=> alpha-D-Glucose 6-phosphate (R00959, EC 5.4.2.2). Catalysed by phosphomannomutase / phosphoglucomutase: algC (AvCA_02910).
Step 3: D-Glucose 1-phosphate => UDP-glucose. UTP + D-Glucose 1-phosphate <=> Diphosphate + UDP-glucose (R00289, EC 2.7.7.9). Catalysed by UTP--glucose-1-phosphate uridylyltransferase: galU (AvCA_24990).

GDP-Man biosynthesis, Fru-6P => GDP-Man (module M01000, complete in this genome):
Step 1: D-Fructose 6-phosphate <=> D-Mannose 6-phosphate. D-Mannose 6-phosphate <=> D-Fructose 6-phosphate (R00772, EC 5.3.1.8). Catalysed by mannose-1-phosphate guanylyltransferase / mannose-6-phosphate isomerase: algA (AvCA_10860).
Step 2: D-Mannose 6-phosphate <=> D-Mannose 1-phosphate (R01818, EC 5.4.2.8). Catalysed by phosphomannomutase / phosphoglucomutase: algC.
Step 3: D-Mannose 1-phosphate => GDP-mannose. GTP + D-Mannose 1-phosphate <=> Diphosphate + GDP-mannose (R00885, EC 2.7.7.13). Catalysed by mannose-1-phosphate guanylyltransferase / mannose-6-phosphate isomerase: algA.

UDP-GlcA/GalA biosynthesis, UDP-Glc => UDP-GlcA => UDP-GalA (module M00999, complete in this genome):
Step 1: UDP-glucose => UDP-glucuronate. UDP-glucose + H2O + 2 NAD+ <=> UDP-glucuronate + 2 NADH + 2 H+ (R00286, EC 1.1.1.22). Catalysed by UDPglucose 6-dehydrogenase: AvCA_12150, AvCA_27790, AvCA_29960.
Step 2: UDP-glucuronate <=> UDP-D-galacturonate (R01385, EC 5.1.3.6). Catalysed by UDP-glucuronate 4-epimerase: AvCA_05410.

ADP-LDmanHep biosynthesis, sedoheptulose-7P => ADP-LDmanHep (module M00064, partly present):
Step 1: Sedoheptulose 7-phosphate <=> D-glycero-beta-D-manno-Heptose 7-phosphate (R05645, EC 5.3.1.28). Catalysed by D-sedoheptulose 7-phosphate isomerase: gmhA (AvCA_13120).
Step 2: D-glycero-beta-D-manno-Heptose 7-phosphate => D-glycero-beta-D-manno-Heptose 1,7-bisphosphate. ATP + D-glycero-beta-D-manno-Heptose 7-phosphate <=> ADP + D-glycero-beta-D-manno-Heptose 1,7-bisphosphate (R05646, EC 2.7.1.167). Catalysed by D-beta-D-heptose 7-phosphate kinase / D-beta-D-heptose 1-phosphate adenosyltransferase: rfaE (AvCA_44680).
Step 3: D-glycero-beta-D-manno-Heptose 1,7-bisphosphate => D-glycero-beta-D-manno-Heptose 1-phosphate. D-glycero-beta-D-manno-Heptose 1,7-bisphosphate + H2O <=> D-glycero-beta-D-manno-Heptose 1-phosphate + Orthophosphate (R05647, EC 3.1.3.82). Catalysed by D-glycero-D-manno-heptose 1,7-bisphosphate phosphatase: AvCA_00090.
Step 4: D-glycero-beta-D-manno-Heptose 1-phosphate => ADP-D-glycero-beta-D-manno-heptose. ATP + D-glycero-beta-D-manno-Heptose 1-phosphate <=> Diphosphate + ADP-D-glycero-beta-D-manno-heptose (R05644, EC 2.7.7.70). Catalysed by D-beta-D-heptose 7-phosphate kinase / D-beta-D-heptose 1-phosphate adenosyltransferase: rfaE.
Step 5: ADP-D-glycero-beta-D-manno-heptose => ADP-L-glycero-beta-D-manno-heptose. Reaction R05176. No gene is listed for this step.

CDP-Abe biosynthesis, Glc-1P => CDP-Abe (module M01030, partly present):
Step 1: D-Glucose 1-phosphate => CDP-glucose. CTP + D-Glucose 1-phosphate <=> Diphosphate + CDP-glucose (R00956, EC 2.7.7.33). Catalysed by glucose-1-phosphate cytidylyltransferase: rfbF (AvCA_27780).
Step 2: CDP-glucose => CDP-4-dehydro-6-deoxy-D-glucose. CDP-glucose <=> CDP-4-dehydro-6-deoxy-D-glucose + H2O (R02426, EC 4.2.1.45). Catalysed by CDP-glucose 4,6-dehydratase: rfbG (AvCA_27770).
Step 3: CDP-4-dehydro-6-deoxy-D-glucose => CDP-4-dehydro-3,6-dideoxy-D-glucose. CDP-4-dehydro-3,6-dideoxy-D-glucose + NAD+ + H2O <=> CDP-4-dehydro-6-deoxy-D-glucose + NADH + H+ (R03391, EC 1.17.1.1). Catalysed by CDP-4-dehydro-6-deoxyglucose reductase, E3: AvCA_42100, AvCA_47390. Alternatively: CDP-4-dehydro-3,6-dideoxy-D-glucose + NADP+ + H2O <=> CDP-4-dehydro-6-deoxy-D-glucose + NADPH + H+ (R03392, EC 1.17.1.1). Catalysed by CDP-4-dehydro-6-deoxyglucose reductase, E3: AvCA_42100, AvCA_47390.
Step 4: CDP-4-dehydro-3,6-dideoxy-D-glucose => CDP-abequose. Reaction R08711. No gene is listed for this step.

GDP-DDmanHep biosynthesis, sedoheptulose-7P => GDP-DDmanHep (module M01028, partly present):
Step 1: Sedoheptulose 7-phosphate <=> D-glycero-alpha-D-manno-Heptose 7-phosphate (R09769, EC 5.3.1.28). Catalysed by D-sedoheptulose 7-phosphate isomerase: gmhA.
Step 2: D-glycero-alpha-D-manno-Heptose 7-phosphate => D-glycero-alpha-D-manno-Heptose 1,7-bisphosphate. Reaction R09770. No gene is listed for this step.
Step 3: D-glycero-alpha-D-manno-Heptose 1,7-bisphosphate => D-glycero-alpha-D-manno-Heptose 1-phosphate. D-glycero-alpha-D-manno-Heptose 1,7-bisphosphate + H2O <=> D-glycero-alpha-D-manno-Heptose 1-phosphate + Orthophosphate (R09771, EC 3.1.3.83). Catalysed by D-glycero-D-manno-heptose 1,7-bisphosphate phosphatase: AvCA_00090.
Step 4: D-glycero-alpha-D-manno-Heptose 1-phosphate => GDP-D-glycero-alpha-D-manno-heptose. Reaction R09772. No gene is listed for this step.

Further reactions:
UDP-N-acetyl-alpha-D-glucosamine => UDP-2-acetamido-4-dehydro-2,6-dideoxyglucose. UDP-N-acetyl-alpha-D-glucosamine <=> UDP-2-acetamido-4-dehydro-2,6-dideoxyglucose + H2O (R10266, EC 4.2.1.135). Catalysed by UDP-N-acetylglucosamine 4,6-dehydratase: AvCA_30080.
UDP-glucose <=> UDP-alpha-D-galactose (R00291, EC 5.1.3.2). Catalysed by UDP-glucose 4-epimerase: AvCA_06580, galE (AvCA_44740).
GDP-mannose => GDP-D-mannuronate. GDP-mannose + H2O + 2 NAD+ <=> GDP-D-mannuronate + 2 NADH + 2 H+ (R00880, EC 1.1.1.132). Catalysed by GDP-mannose 6-dehydrogenase: algD (AvCA_10970).
alpha-D-Glucose 6-phosphate <=> D-Fructose 6-phosphate (R13199, EC 5.3.1.9). Catalysed by glucose-6-phosphate isomerase: pgi (AvCA_16630), pgi2 (AvCA_17650), pgi3 (AvCA_42740).
N-Acetyl-D-glucosamine => N-Acetyl-alpha-D-glucosamine 1-phosphate. N-Acetyl-D-glucosamine + ATP <=> N-Acetyl-alpha-D-glucosamine 1-phosphate + ADP (R08968, EC 2.7.1.162, 2.7.1.-). Catalysed by N-acetylmuramate 1-kinase: AvCA_46790.
D-Fructose => D-Fructose 6-phosphate. ATP + D-Fructose <=> ADP + D-Fructose 6-phosphate (R00760, EC 2.7.1.4). Catalysed by fructokinase: AvCA_16610, AvCA_17670.

Modules complete in this genome:
CMP-KDO biosynthesis, ribulose-5P => CMP-KDO (M00063)
UDP-Glc biosynthesis, Glc => UDP-Glc (M00549)
dTDP-L-Rha biosynthesis, Glc-1P => dTDP-L-Rha (M00793)
UDP-GlcNAc biosynthesis, prokaryotes, Fru-6P => UDP-GlcNAc (M00909)
UDP-MurNAc biosynthesis, Fru-6P => UDP-MurNAc (M00995)
UDP-GalNAcA biosynthesis, UDP-GlcNAc => UDP-GalNAcA (M01036)
UDP-GlcA/GalA biosynthesis, UDP-Glc => UDP-GlcA => UDP-GalA (M00999)
UDP-MurNAc biosynthesis, anhMurNAc => UDP-MurNAc (M00996)
GDP-Man biosynthesis, Fru-6P => GDP-Man (M01000)
